beta-Alanine metabolism in an organism or community that the file does not name
Subsystem of Suppl1_candida_albicans_GSMM (mohammadmirhakkak/Calbicans_LRhamnosus_EpithelialCells_Interaction), a genome-scale metabolic model of an organism or community that the file does not name. It holds 5 reactions.
The model file names no subsystems; reactions are grouped by the subsystem or pathway that their identifiers have in BiGG, VMH, KEGG or MetaCyc, so a group may be only a fragment of its pathway.

reaction | equation | compartment | EC | gene rule | PMID
3-Oxopropanoate:NADP+ oxidoreductase (decarboxylating, | NADP(+) + CoA + 3-Oxopropanoate → NADPH + CO2 + acetyl-CoA | cytosol | - | - | -
3-Hydroxypropionyl-CoA hydro-lyase | H2O + acryloyl-CoA → 3-hydroxypropanoyl-CoA | cytosol | - | - | -
rxn02261 | H2O + 3-hydroxypropanoyl-CoA → CoA + 3-hydroxypropanoate | cytosol | - | - | -
3-Oxopropanoate hydro-lyase | 3-Oxopropanoate → H2O + Acetylenecarboxylic acid | cytosol | - | - | -
3-hydroxypropanoate:NAD+ oxidoreductase | NADH + 3-Oxopropanoate → NAD(+) + 3-hydroxypropanoate | cytosol | - | - | -